One subsystem of The Consensus Genome-Scale Metabolic Model of Yeast (hongzhonglu/digital_cell_course), a genome-scale metabolic model of Saccharomyces cerevisiae S288C: 12 reactions and 19 genes.

reaction | equation | compartment | EC | gene rule | PMID
(R)-lactate:ferricytochrome-c 2-oxidoreductase | (R)-lactate [cytoplasm] + 2 ferricytochrome c [mitochondrion] → 2 ferrocytochrome c [mitochondrion] + pyruvate [cytoplasm] | several | 1.1.2.4, 1.1.99.- | (DLD1 and CYC7) or (DLD1 and CYC1) or (CYC7 and DLD3) or (DLD3 and CYC1) | -
pyruvate carboxylase | ATP + bicarbonate + pyruvate → ADP + H+ + oxaloacetate + phosphate | cytoplasm | 6.4.1.1 | PYC2 or PYC1 | -
acetyl-CoA synthetase | acetate + ATP + CoA → acetyl-CoA + AMP + diphosphate | cytoplasm | 6.2.1.1 | ACS1 or ACS2 | 8910545
acetyl-CoA synthetase nuclear | acetate + ATP + CoA → acetyl-CoA + AMP + diphosphate | nucleus | 6.2.1.1 | ACS2 | 16857587
homocitrate synthase | 2-oxoglutarate + acetyl-CoA + H2O → CoA + H+ + homocitrate | nucleus | 2.3.3.14 | LYS21 or LYS20 | -
aldehyde dehydrogenase (acetylaldehyde, NADP) | acetaldehyde + H2O + NADP(+) → acetate + 2 H+ + NADPH | mitochondrion | 1.2.1.5 | ALD5 or ALD4 | 15256563
malic enzyme (NADP) | (S)-malate + NADP(+) → CO2 + NADPH + pyruvate | mitochondrion | 1.1.1.38 | MAE1 | 9603875, 15491864, 22851014
(R)-2-hydroxyglutarate:pyruvate oxidoreductase | pyruvate + 2-hydroxyglutarate → (R)-lactate + 2-oxoglutarate | mitochondrion | 1.1.99.40 | DLD2 or DLD3 | -
(R)-lactate:ferricytochrome-c 2-oxidoreductase | (R)-lactate + 2 ferricytochrome c → 2 ferrocytochrome c + pyruvate | mitochondrion | 1.1.2.4, 1.1.99.- | (DLD2 and CYC7) or (DLD2 and CYC1) | -
homocitrate synthase | 2-oxoglutarate + acetyl-CoA + H2O → CoA + H+ + homocitrate | mitochondrion | 2.3.3.14 | LYS21 or LYS20 | -
(R)-lactate hydro-lyase | (R)-lactate + H+ ⇌ H2O + methylglyoxal | cytoplasm | 4.2.1.130 | HSP31 or SNO4 or HSP33 or HSP32 | -
lactoylglutathione lyase | glutathione + methylglyoxal → (R)-S-lactoylglutathione | cytoplasm | 4.4.1.5 | GLO1 | -

Subsystem: Pyruvate metabolism